Pentose and glucuronate interconversions in Enterococcus faecalis V587
Subsystem of AGORA2 Enterococcus faecalis V587, a genome-scale metabolic model of Enterococcus faecalis V587, version 2.01. It holds 7 reactions and 9 genes.

reaction | equation | compartment | EC | gene rule | PMID
L-arabinitol:NADP oxidoreductase | L-arabinitol + NADP+ <-> L-arabinose + H+ + NADPH | cytosol | 1.1.1.21 | UCK_RS09145 or UCK_RS06465 | -
D-mannonate hydrolyase | D-Mannonate -> 2-Dehydro-3-deoxy-D-gluconate + H2O | cytosol | 4.2.1.8 | UCK_RS18730 | -
2-dehydro-3-deoxygluconokinase | 2-Dehydro-3-deoxy-D-gluconate + ATP -> 2-Dehydro-3-deoxy-D-gluconate 6-phosphate + ADP + H+ | cytosol | 2.7.1.178, 2.7.1.45 | UCK_RS14605 or UCK_RS04965 | -
L-ribulose-5-phosphate 3-epimerase | L-Ribulose 5-phosphate <-> L-Xylulose 5-phosphate | cytosol | 5.1.3.22, 5.-.-.- | 1158623.3.2722_38.peg | -
L-ribulose-phosphate 4-epimerase | L-Ribulose 5-phosphate <-> D-xylulose 5-phosphate(2-) | cytosol | 5.1.3.4 | UCK_RS09115 | -
Rhamnulokinase | ATP + L-xylulose <-> ADP + H+ + L-Xylulose 1-phosphate | cytosol | 2.7.1.5 | UCK_RS05005 | -
xylose isomerase | aldehydo-D-xylose <-> D-xylulose | cytosol | 5.3.1.5 | UCK_RS06105 | -

Genes: UCK_RS09145, UCK_RS06465, UCK_RS14605, UCK_RS04965, UCK_RS18730, 1158623.3.2722_38.peg, UCK_RS09115, UCK_RS05005, UCK_RS06105